L-phenylalanine degradation III in an organism or community that the file does not name
Subsystem of MAG9 (Sahak212/metabolic_models), a genome-scale metabolic model of an organism or community that the file does not name. It holds 20 reactions and 3 genes.

1. L-Tryptophan:2-oxoglutarate aminotransferase, EC 2.6.1.1, 2.6.1.57, 2.6.1.27
   2-Oxoglutarate + L-Tryptophan <=> L-Glutamate + Indolepyruvate  (cytosol)
   Genes: contig_201_pilon_pilon_842858_841803

2. L-Phenylalanine:2-oxoglutarate aminotransferase, EC 2.6.1.57
   2-Oxoglutarate + L-Phenylalanine <=> L-Glutamate + Phenylpyruvate  (cytosol)
   Genes: contig_201_pilon_pilon_538104_539264 or contig_201_pilon_pilon_842858_841803

3. 5-Hydroxy-L-tryptophan:2-oxoglutarate aminotransferase, EC 2.6.1.1, 2.6.1.57, 2.6.1.27
   2-Oxoglutarate + 5-Hydroxy-L-tryptophan <=> L-Glutamate + 5-Hydroxyindolepyruvate  (cytosol)
   Genes: contig_201_pilon_pilon_842858_841803

4. Ethanol:NAD+ oxidoreductase, EC 1.1.1.1
   NAD + Ethanol <=> H+ + NADH + Acetaldehyde  (cytosol)
   Genes: contig_201_pilon_pilon_262168_263319

5. Glycerol:NAD+ oxidoreductase, EC 1.1.1.1
   NAD + Glycerol <=> H+ + NADH + D-Glyceraldehyde  (cytosol)
   Genes: contig_201_pilon_pilon_262168_263319

6. Retinol:NAD+ oxidoreductase, EC 1.1.1.1
   NAD + Retinol <=> H+ + NADH + Retinal  (cytosol)
   Genes: contig_201_pilon_pilon_262168_263319

7. Propane-1,3-diol:NAD+ 1-oxidoreductase, EC 1.1.1.202
   H+ + NADH + Propanal <=> NAD + Optal  (cytosol)
   Genes: contig_201_pilon_pilon_262168_263319

8. Phenylethylalcohol:NAD+ oxidoreductase, EC 1.1.1.1
   NAD + 2-phenylethanol <=> H+ + NADH + alpha-Tolualdehyde  (cytosol)
   Genes: contig_201_pilon_pilon_262168_263319

9. 4-Hydroxyphenylethanol:NAD+ oxidoreductase, EC 1.1.1.1
   NAD + Tyrosol <=> H+ + NADH + 4-Hydroxyphenylacetaldehyde  (cytosol)
   Genes: contig_201_pilon_pilon_262168_263319

10. rxn03282, EC 1.1.1.1
   NAD + 5beta-Cholestane-3alpha,7alpha,26-triol <=> H+ + NADH + 3alpha,7alpha-Dihydroxy-5beta-cholestan-26-al  (cytosol)
   Genes: contig_201_pilon_pilon_262168_263319

11. 3,4-Dihydroxyphenylethyleneglycol:NAD+ oxidoreductase, EC 1.1.1.1
   NAD + 3,4-Dihydroxyphenylethyleneglycol <=> H+ + NADH + 3,4-Dihydroxymandelaldehyde  (cytosol)
   Genes: contig_201_pilon_pilon_262168_263319

12. 3-Methylbutanol:NAD(P) oxidoreductase, EC 1.1.1.1
   NAD + Isoamyl alcohol <=> H+ + NADH + 3-Methylbutanal  (cytosol)
   Genes: contig_201_pilon_pilon_262168_263319

13. 1-hydroxymethylnaphthalene:NAD+ oxidoreductase, EC 1.1.1.1
   NAD + 1-Naphthalenemethanol <=> H+ + NADH + 1-Naphthaldehyde  (cytosol)
   Genes: contig_201_pilon_pilon_262168_263319

14. (2-naphthyl)methanol:NAD+ oxidoreductase, EC 1.1.1.1
   NAD + (2-Naphthyl)methanol <=> H+ + NADH + 2-Naphthaldehyde  (cytosol)
   Genes: contig_201_pilon_pilon_262168_263319

15. Trichloroethanol:NAD+ oxidoreductase, EC 1.1.1.1
   H+ + NADH + Chloral hydrate => H2O + NAD + Trichloroethanol  (cytosol)
   Genes: contig_201_pilon_pilon_262168_263319

16. alcophosphamide:NAD+ oxidoreductase, EC 1.1.1.1
   H+ + NADH + Aldophosphamide <=> NAD + Alcophosphamide  (cytosol)
   Genes: contig_201_pilon_pilon_262168_263319

17. 2-phenyl-1,3-propanediol monocarbamate:NAD+ oxidoreductase, EC 1.1.1.1
   NAD + 2-Phenyl-1,3-propanediol monocarbamate <=> H+ + NADH + 3-Carbamoyl-2-phenylpropionaldehyde  (cytosol)
   Genes: contig_201_pilon_pilon_262168_263319

18. 4-hydroxy-5-phenyltetrahydro-1,3-oxazin-2-one:NAD+ oxidoreductase, EC 1.1.1.1
   NAD + 4-Hydroxy-5-phenyltetrahydro-1,3-oxazin-2-one <=> H+ + NADH + 5-Phenyl-1,3-oxazinane-2,4-dione  (cytosol)
   Genes: contig_201_pilon_pilon_262168_263319

19. trans-3-Chloro-2-propene-1-ol:NAD+ oxidoreductase, EC 1.1.1.1
   NAD + trans-3-Chloro-2-propene-1-ol <=> H+ + NADH + 3-Chloroallyl aldehyde  (cytosol)
   Genes: contig_201_pilon_pilon_262168_263319

20. cis-3-Chloro-2-propene-1-ol:NAD+ oxidoreductase, EC 1.1.1.1
   NAD + cis-3-Chloro-2-propene-1-ol <=> H+ + NADH + cis-3-Chloroallyl aldehyde  (cytosol)
   Genes: contig_201_pilon_pilon_262168_263319

Genes: contig_201_pilon_pilon_842858_841803, contig_201_pilon_pilon_538104_539264, contig_201_pilon_pilon_262168_263319